Valine, leucine and isoleucine biosynthesis in an organism or community that the file does not name
Subsystem of MEint1363 (joshamilton/Hamilton_acI_2017), a genome-scale metabolic model of an organism or community that the file does not name. It holds 8 reactions and 7 genes.
The model file names no subsystems; reactions are grouped by the subsystem or pathway that their identifiers have in BiGG, VMH, KEGG or MetaCyc, so a group may be only a fragment of its pathway.

- 3-Methyl-2-oxobutanoate => 2-Isopropylmalate in the cytosol. 3-Carboxy-3-hydroxy-4-methylpentanoate 3-methyl-2-oxobutanoate-lyase (EC 2.3.3.13, 4.1.3.12), encoded by MEint1363_CDS_1231.
- 2-Isopropylmalate <=> 2-Isopropylmaleate in the cytosol. 2-Isopropylmalate hydro-lyase (EC 4.2.1.33), encoded by MEint1363_CDS_1496 or MEint1363_CDS_1495.
- 3-Isopropylmalate <=> 2-Isopropylmaleate in the cytosol. 3-Isopropylmalate hydro-lyase (EC 4.2.1.33), encoded by MEint1363_CDS_1495 and MEint1363_CDS_1496.
- 2,3-Dihydroxy-3-methylvalerate => 3MOP in the cytosol. 2 3 Dihydroxy 3 methylpentanoate hydro lyase (EC 4.2.1.9), encoded by MEint1363_CDS_1172.
- 3-Isopropylmalate <=> 2-isopropyl-3-oxosuccinate in the cytosol. 3-Isopropylmalate:NAD+ oxidoreductase (EC 1.1.1.85), encoded by MEint1363_CDS_1515 or MEint1363_CDS_1177.
- 2,3-Dihydroxy-3-methylvalerate <=> (R)-3-Hydroxy-3-methyl-2-oxopentanoate in the cytosol. 2 3 Dihydroxy 3 methylpentanoate NADP oxidoreductase (EC 1.1.1.86), encoded by MEint1363_CDS_1175.
- 2-Aceto-2-hydroxybutanoate <=> (R)-3-Hydroxy-3-methyl-2-oxopentanoate in the cytosol. (S)-2-Aceto-2-hydroxybutanoate:NADP+ oxidoreductase (isomerizing) (EC 1.1.1.86, 5.4.99.3), encoded by MEint1363_CDS_1175.
- 2,3-Dihydroxy-isovalerate <=> 2-Oxo-3-hydroxyisovalerate in the cytosol. 2 3 Dihydroxy 3 methylbutanoate NADP oxidoreductase (EC 1.1.1.86), encoded by MEint1363_CDS_1175.